No description (dengxiao01/model_contorl): Fatty acid oxidation
Organism: Xenopus tropicalis
6 reactions and 2 genes.
The model file names no subsystems; reactions are grouped by the subsystem or pathway that their identifiers have in BiGG, VMH, KEGG or MetaCyc, so a group may be only a fragment of its pathway.

1. mnxr168576
   (R)-carnitine + (9Z)-octadecenoyl-CoA <=> CoA + O-(9Z)-octadecenoyl-(R)-carnitine  (generic compartment 1)
   Genes: cpt2

2. mnxr173886, EC 4.1.1.94
   (2S)-ethylmalonyl-CoA + H(+) <=> butanoyl-CoA + CO2  (generic compartment 1)
   Genes: echdc1;TGas092k23.1

3. mnxr189490, EC 2.3.1.21, 2.3.1.7
   decanoyl-CoA + (R)-carnitine <=> O-decanoyl-(R)-carnitine + CoA  (generic compartment 1)
   Genes: cpt2

4. mnxr189492, EC 2.3.1.21, 2.3.1.7
   tetradecanoyl-CoA + (R)-carnitine <=> CoA + O-tetradecanoyl-(R)-carnitine  (generic compartment 1)
   Genes: cpt2

5. mnxr190348, EC 2.3.1.21
   dodecanoyl-CoA + (R)-carnitine <=> CoA + O-dodecanoyl-R-carnitine  (generic compartment 1)
   Genes: cpt2

6. mnxr190756, EC 2.3.1.137, 2.3.1.7
   octanoyl-CoA + (R)-carnitine <=> CoA + O-octanoyl-(R)-carnitine  (generic compartment 1)
   Genes: cpt2

Genes: cpt2, echdc1;TGas092k23.1